MAPK signaling pathway - yeast in an organism that the file does not name
Subsystem of ecModel_batch_curated (Yeast-Species-GEMs, ec_yHMPu5000034710_Kluyveromyces_dobzhanskii_GEM), a genome-scale metabolic model of an organism that the file does not name. It holds 36 reactions and 14 genes.

- H+ + methylglyoxal + NADPH => (S)-lactaldehyde + NADP(+) in the cytoplasm. L-lactaldehyde:NADP+ 1-oxidoreductase (EC 1.1.1.-, 1.1.1.21, 1.1.1.265, 1.1.1.283), encoded by A0A0A8LAC4_9SACH or A0A0A8L6B9_9SACH or A0A0A8L6G1_9SACH or A0A0A8L8J0_9SACH.
- ATP + 1-phosphatidyl-1D-myo-inositol (1-16:0, 2-16:1) => H+ + ADP + 1-phosphatidyl-1D-myo-inositol 4-phosphate (1-16:0, 2-16:1) in the cell envelope. phosphatidylinositol 4-kinase (1-16:0, 2-16:1), cell envelope (EC 2.7.1.67), encoded by A0A0A8LCX4_9SACH or A0A0A8L2S1_9SACH.
- ATP + 1-phosphatidyl-1D-myo-inositol 4-phosphate (1-16:0, 2-16:1) => H+ + ADP + 1-phosphatidyl-1D-myo-inositol 4,5-bisphosphate (1-16:0, 2-16:1) in the cell envelope. PI 4-P 5-kinase (1-16:0, 2-16:1), cell envelope (EC 2.7.1.68), encoded by A0A0A8L5N0_9SACH.
- ATP + 1-phosphatidyl-1D-myo-inositol (1-16:1, 2-16:1) => H+ + ADP + 1-phosphatidyl-1D-myo-inositol 4-phosphate (1-16:1, 2-16:1) in the cell envelope. phosphatidylinositol 4-kinase (1-16:1, 2-16:1), cell envelope (EC 2.7.1.67), encoded by A0A0A8LCX4_9SACH or A0A0A8L2S1_9SACH.
- ATP + 1-phosphatidyl-1D-myo-inositol 4-phosphate (1-16:1, 2-16:1) => H+ + ADP + 1-phosphatidyl-1D-myo-inositol 4,5-bisphosphate (1-16:1, 2-16:1) in the cell envelope. PI 4-P 5-kinase (1-16:1, 2-16:1), cell envelope (EC 2.7.1.68), encoded by A0A0A8L5N0_9SACH.
- ATP + 1-phosphatidyl-1D-myo-inositol (1-18:0, 2-16:1) => H+ + ADP + 1-phosphatidyl-1D-myo-inositol 4-phosphate (1-18:0, 2-16:1) in the cell envelope. phosphatidylinositol 4-kinase (1-18:0, 2-16:1), cell envelope (EC 2.7.1.67), encoded by A0A0A8LCX4_9SACH or A0A0A8L2S1_9SACH.
- ATP + 1-phosphatidyl-1D-myo-inositol 4-phosphate (1-18:0, 2-16:1) => H+ + ADP + 1-phosphatidyl-1D-myo-inositol 4,5-bisphosphate (1-18:0, 2-16:1) in the cell envelope. PI 4-P 5-kinase (1-18:0, 2-16:1), cell envelope (EC 2.7.1.68), encoded by A0A0A8L5N0_9SACH.
- ATP + 1-phosphatidyl-1D-myo-inositol (1-18:1, 2-16:1) => H+ + ADP + 1-phosphatidyl-1D-myo-inositol 4-phosphate (1-18:1, 2-16:1) in the cell envelope. phosphatidylinositol 4-kinase (1-18:1, 2-16:1), cell envelope (EC 2.7.1.67), encoded by A0A0A8LCX4_9SACH or A0A0A8L2S1_9SACH.
- ATP + 1-phosphatidyl-1D-myo-inositol 4-phosphate (1-18:1, 2-16:1) => H+ + ADP + 1-phosphatidyl-1D-myo-inositol 4,5-bisphosphate (1-18:1, 2-16:1) in the cell envelope. PI 4-P 5-kinase (1-18:1, 2-16:1), cell envelope (EC 2.7.1.68), encoded by A0A0A8L5N0_9SACH.
- ATP + 1-phosphatidyl-1D-myo-inositol (1-16:0, 2-18:1) => H+ + ADP + 1-phosphatidyl-1D-myo-inositol 4-phosphate (1-16:0, 2-18:1) in the cell envelope. phosphatidylinositol 4-kinase (1-16:0, 2-18:1), cell envelope (EC 2.7.1.67), encoded by A0A0A8LCX4_9SACH or A0A0A8L2S1_9SACH.
- ATP + 1-phosphatidyl-1D-myo-inositol 4-phosphate (1-16:0, 2-18:1) => H+ + ADP + 1-phosphatidyl-1D-myo-inositol 4,5-bisphosphate (1-16:0, 2-18:1) in the cell envelope. PI 4-P 5-kinase (1-16:0, 2-18:1), cell envelope (EC 2.7.1.68), encoded by A0A0A8L5N0_9SACH.
- ATP + 1-phosphatidyl-1D-myo-inositol (1-16:1, 2-18:1) => H+ + ADP + 1-phosphatidyl-1D-myo-inositol 4-phosphate (1-16:1, 2-18:1) in the cell envelope. phosphatidylinositol 4-kinase (1-16:1, 2-18:1), cell envelope (EC 2.7.1.67), encoded by A0A0A8LCX4_9SACH or A0A0A8L2S1_9SACH.
- ATP + 1-phosphatidyl-1D-myo-inositol 4-phosphate (1-16:1, 2-18:1) => H+ + ADP + 1-phosphatidyl-1D-myo-inositol 4,5-bisphosphate (1-16:1, 2-18:1) in the cell envelope. PI 4-P 5-kinase (1-16:1, 2-18:1), cell envelope (EC 2.7.1.68), encoded by A0A0A8L5N0_9SACH.
- ATP + 1-phosphatidyl-1D-myo-inositol (1-18:0, 2-18:1) => H+ + ADP + 1-phosphatidyl-1D-myo-inositol 4-phosphate (1-18:0, 2-18:1) in the cell envelope. phosphatidylinositol 4-kinase (1-18:0, 2-18:1), cell envelope (EC 2.7.1.67), encoded by A0A0A8LCX4_9SACH or A0A0A8L2S1_9SACH.
- ATP + 1-phosphatidyl-1D-myo-inositol 4-phosphate (1-18:0, 2-18:1) => H+ + ADP + 1-phosphatidyl-1D-myo-inositol 4,5-bisphosphate (1-18:0, 2-18:1) in the cell envelope. PI 4-P 5-kinase (1-18:0, 2-18:1), cell envelope (EC 2.7.1.68), encoded by A0A0A8L5N0_9SACH.
- ATP + 1-phosphatidyl-1D-myo-inositol (1-18:1, 2-18:1) => H+ + ADP + 1-phosphatidyl-1D-myo-inositol 4-phosphate (1-18:1, 2-18:1) in the cell envelope. phosphatidylinositol 4-kinase (1-18:1, 2-18:1), cell envelope (EC 2.7.1.67), encoded by A0A0A8LCX4_9SACH or A0A0A8L2S1_9SACH.
- ATP + 1-phosphatidyl-1D-myo-inositol 4-phosphate (1-18:1, 2-18:1) => H+ + ADP + 1-phosphatidyl-1D-myo-inositol 4,5-bisphosphate (1-18:1, 2-18:1) in the cell envelope. PI 4-P 5-kinase (1-18:1, 2-18:1), cell envelope (EC 2.7.1.68), encoded by A0A0A8L5N0_9SACH.
- ATP + 1-phosphatidyl-1D-myo-inositol 4-phosphate (1-16:0, 2-16:1) => ADP + H+ + 1-phosphatidyl-1D-myo-inositol 4,5-bisphosphate (1-16:0, 2-16:1) in the nucleus. PI 4-P 5-kinase (1-16:0, 2-16:1), nucleus (EC 2.7.1.68), encoded by A0A0A8L5N0_9SACH.
- ATP + 1-phosphatidyl-1D-myo-inositol 4-phosphate (1-16:1, 2-16:1) => ADP + H+ + 1-phosphatidyl-1D-myo-inositol 4,5-bisphosphate (1-16:1, 2-16:1) in the nucleus. PI 4-P 5-kinase (1-16:1, 2-16:1), nucleus (EC 2.7.1.68), encoded by A0A0A8L5N0_9SACH.
- ATP + 1-phosphatidyl-1D-myo-inositol 4-phosphate (1-18:0, 2-16:1) => ADP + H+ + 1-phosphatidyl-1D-myo-inositol 4,5-bisphosphate (1-18:0, 2-16:1) in the nucleus. PI 4-P 5-kinase (1-18:0, 2-16:1), nucleus (EC 2.7.1.68), encoded by A0A0A8L5N0_9SACH.
- ATP + 1-phosphatidyl-1D-myo-inositol 4-phosphate (1-18:1, 2-16:1) => ADP + H+ + 1-phosphatidyl-1D-myo-inositol 4,5-bisphosphate (1-18:1, 2-16:1) in the nucleus. PI 4-P 5-kinase (1-18:1, 2-16:1), nucleus (EC 2.7.1.68), encoded by A0A0A8L5N0_9SACH.
- ATP + 1-phosphatidyl-1D-myo-inositol 4-phosphate (1-16:0, 2-18:1) => ADP + H+ + 1-phosphatidyl-1D-myo-inositol 4,5-bisphosphate (1-16:0, 2-18:1) in the nucleus. PI 4-P 5-kinase (1-16:0, 2-18:1), nucleus (EC 2.7.1.68), encoded by A0A0A8L5N0_9SACH.
- ATP + 1-phosphatidyl-1D-myo-inositol 4-phosphate (1-16:1, 2-18:1) => ADP + H+ + 1-phosphatidyl-1D-myo-inositol 4,5-bisphosphate (1-16:1, 2-18:1) in the nucleus. PI 4-P 5-kinase (1-16:1, 2-18:1), nucleus (EC 2.7.1.68), encoded by A0A0A8L5N0_9SACH.
- ATP + 1-phosphatidyl-1D-myo-inositol 4-phosphate (1-18:0, 2-18:1) => ADP + H+ + 1-phosphatidyl-1D-myo-inositol 4,5-bisphosphate (1-18:0, 2-18:1) in the nucleus. PI 4-P 5-kinase (1-18:0, 2-18:1), nucleus (EC 2.7.1.68), encoded by A0A0A8L5N0_9SACH.
- ATP + 1-phosphatidyl-1D-myo-inositol 4-phosphate (1-18:1, 2-18:1) => ADP + H+ + 1-phosphatidyl-1D-myo-inositol 4,5-bisphosphate (1-18:1, 2-18:1) in the nucleus. PI 4-P 5-kinase (1-18:1, 2-18:1), nucleus (EC 2.7.1.68), encoded by A0A0A8L5N0_9SACH.
- UDP-D-glucose => pmet_r_0005 in the cytoplasm. 1,3-beta-glucan synthase (arm), encoded by (A0A0A8LBH3_9SACH and A0A0A8L3X9_9SACH) or (A0A0A8L2F1_9SACH and A0A0A8L3X9_9SACH) or (A0A0A8L4R5_9SACH and A0A0A8L3X9_9SACH) or A0A0A8LBH3_9SACH or A0A0A8L2F1_9SACH or A0A0A8L4R5_9SACH.
- pmet_r_0005 [cytoplasm] + 2.0129e-05 prot_A0A0A8L3X9 [cytoplasm] + 2.0129e-05 prot_A0A0A8LBH3 [cytoplasm] => (1->3)-beta-D-glucan [cell envelope] + H+ [cytoplasm] + UDP [cytoplasm]. 1,3-beta-glucan synthase (No1), encoded by A0A0A8LBH3_9SACH and A0A0A8L3X9_9SACH.
- pmet_r_0005 [cytoplasm] + 2.0129e-05 prot_A0A0A8L3X9 [cytoplasm] + 2.0129e-05 prot_A0A0A8L2F1 [cytoplasm] => (1->3)-beta-D-glucan [cell envelope] + H+ [cytoplasm] + UDP [cytoplasm]. 1,3-beta-glucan synthase (No2), encoded by A0A0A8L2F1_9SACH and A0A0A8L3X9_9SACH.
- pmet_r_0005 [cytoplasm] + 2.0129e-05 prot_A0A0A8L3X9 [cytoplasm] + 2.0129e-05 prot_A0A0A8L4R5 [cytoplasm] => (1->3)-beta-D-glucan [cell envelope] + H+ [cytoplasm] + UDP [cytoplasm]. 1,3-beta-glucan synthase (No3), encoded by A0A0A8L4R5_9SACH and A0A0A8L3X9_9SACH.
- pmet_r_0005 [cytoplasm] + 2.0129e-05 prot_A0A0A8LBH3 [cytoplasm] => (1->3)-beta-D-glucan [cell envelope] + H+ [cytoplasm] + UDP [cytoplasm]. 1,3-beta-glucan synthase (No4), encoded by A0A0A8LBH3_9SACH.
- pmet_r_0005 [cytoplasm] + 2.0129e-05 prot_A0A0A8L2F1 [cytoplasm] => (1->3)-beta-D-glucan [cell envelope] + H+ [cytoplasm] + UDP [cytoplasm]. 1,3-beta-glucan synthase (No5), encoded by A0A0A8L2F1_9SACH.
- pmet_r_0005 [cytoplasm] + 2.0129e-05 prot_A0A0A8L4R5 [cytoplasm] => (1->3)-beta-D-glucan [cell envelope] + H+ [cytoplasm] + UDP [cytoplasm]. 1,3-beta-glucan synthase (No6), encoded by A0A0A8L4R5_9SACH.
- 2 hydrogen peroxide + 2.2222e-09 prot_A0A0A8L4D5 => 2 H2O + oxygen in the cytoplasm. catalase (No1), encoded by A0A0A8L4D5_9SACH.
- 2 hydrogen peroxide [peroxisome] + 2.2222e-09 prot_A0A0A8L6D6 [cytoplasm] => 2 H2O [peroxisome] + oxygen [peroxisome]. catalase (No1), encoded by A0A0A8L6D6_9SACH.
- dihydroxyacetone phosphate + H+ + NADH + 7.1225e-07 prot_A0A0A8L3Z2 => glycerol 3-phosphate + NAD in the cytoplasm. glycerol-3-phosphate dehydrogenase (NAD) (No1), encoded by A0A0A8L3Z2_9SACH.
- dihydroxyacetone phosphate [mitochondrion] + H+ [mitochondrion] + NADH [mitochondrion] + 7.1225e-07 prot_A0A0A8L3Z2 [cytoplasm] => glycerol 3-phosphate [mitochondrion] + NAD [mitochondrion]. glycerol-3-phosphate dehydrogenase (NAD) (No1), encoded by A0A0A8L3Z2_9SACH.